Pathway: Metabolic pathways - Micromonas pusilla (part 4 of 9)
KEGG pathway mpp01100
Organism: Micromonas pusilla (Eukaryotes > Plants > Green algae > Mamiellophyceae)
Projected from a reference pathway through KEGG orthologs, so not all of it need apply to this organism.

Citrate cycle (TCA cycle, Krebs cycle) (module M00009, partly present):
3) Isocitrate <=> 2-Oxoglutarate. Reaction R01899 then R00268 or R00267 or R00709. No gene is listed for this step.
4) 2-Oxoglutarate + Enzyme N6-(lipoyl)lysine => [Dihydrolipoyllysine-residue succinyltransferase] S-succinyldihydrolipoyllysine. Reaction R00621 (MICPUCDRAFT_19691, MICPUCDRAFT_35900), as in step 1 of module M00011. Then: Reaction R03316 (MICPUCDRAFT_19691, MICPUCDRAFT_35900), as in step 1 of module M00011. Alternatively: Reaction R01700 (MICPUCDRAFT_19691, MICPUCDRAFT_35900), as in step 1 of module M00011.
5) [Dihydrolipoyllysine-residue succinyltransferase] S-succinyldihydrolipoyllysine => Succinyl-CoA + Enzyme N6-(dihydrolipoyl)lysine. Reaction R02570 (MICPUCDRAFT_65465), as in step 2 of module M00011.
6) Enzyme N6-(dihydrolipoyl)lysine <=> Enzyme N6-(lipoyl)lysine. Reaction R07618 (DLDH-GCSL, DLDH2-GCSL2), as in step 3 of module M00011.
7) Succinyl-CoA <=> Succinate. Reaction R00432 (MICPUCDRAFT_45127, MICPUCDRAFT_34011), as in step 4 of module M00011. Alternatively: Reaction R00727 (MICPUCDRAFT_45127, MICPUCDRAFT_34011), as in step 4 of module M00011.
8) Succinate <=> Fumarate. Reaction R02164 (MICPUCDRAFT_30055, MICPUCDRAFT_48178, MICPUCDRAFT_69902, MICPUCDRAFT_37472), as in step 5 of module M00011.
9) Fumarate <=> (S)-Malate. Reaction R01082 (MICPUCDRAFT_46951, MICPUCDRAFT_43834), as in step 6 of module M00011.
10) (S)-Malate <=> Oxaloacetate. Reaction R00342 (MICPUCDRAFT_49609, MICPUCDRAFT_37587, MICPUCDRAFT_45425, MDH), as in step 7 of module M00011.

Photorespiration (module M00532, partly present):
1) D-Ribulose 1,5-bisphosphate <=> 2-Phosphoglycolate + 3-Phospho-D-glycerate. D-Ribulose 1,5-bisphosphate + Oxygen <=> 3-Phospho-D-glycerate + 2-Phosphoglycolate (R03140, EC 4.1.1.39). Catalysed by ribulose-bisphosphate carboxylase small chain: MICPUCDRAFT_37117, MICPUCDRAFT_37122, MICPUCDRAFT_66674.
2) 2-Phosphoglycolate <=> Glycolate. 2-Phosphoglycolate + H2O <=> Glycolate + Orthophosphate (R01334, EC 3.1.3.18). Catalysed by phosphoglycolate phosphatase: PGP (MICPUCDRAFT_36042).
3) Glycolate + Oxygen <=> Glyoxylate + Hydrogen peroxide (R00475, EC 1.1.3.15). Catalysed by (S)-2-hydroxy-acid oxidase: GOX1 (MICPUCDRAFT_45056).
4) Hydrogen peroxide => Oxygen. Reaction R00009. No gene is listed for this step.
5) From the product of step 3: Glyoxylate + L-Glutamate <=> 2-Oxoglutarate + Glycine. Glycine + 2-Oxoglutarate <=> Glyoxylate + L-Glutamate (R00372, EC 2.6.1.44). Catalysed by alanine-glyoxylate transaminase / serine-glyoxylate transaminase / serine-pyruvate transaminase: AGT/SPT (MICPUCDRAFT_23625).
- Alternative to step 5: Glyoxylate <=> Glycine. L-Alanine + Glyoxylate <=> Pyruvate + Glycine (R00369, EC 2.6.1.44). Catalysed by alanine-glyoxylate transaminase / serine-glyoxylate transaminase / serine-pyruvate transaminase: AGT/SPT.
6) Glycine <=> L-Serine. Reaction R00945 (JGI:MicpuC2_29249, JGI:MicpuC2_49634, JGI:MicpuC2_49729), as in step 1 of module M00140.
7) L-Serine + Glyoxylate <=> Hydroxypyruvate + Glycine (R00588, EC 2.6.1.45). Catalysed by alanine-glyoxylate transaminase / serine-glyoxylate transaminase / serine-pyruvate transaminase: AGT/SPT.
8) Hydroxypyruvate <=> D-Glycerate. D-Glycerate + NADP+ <=> Hydroxypyruvate + NADPH + H+ (R01392, EC 1.1.1.79). Catalysed by glyoxylate/succinic semialdehyde reductase: JGI:MicpuC2_30929 (MICPUCDRAFT_30929), JGI:MicpuC2_33173 (MICPUCDRAFT_33173).
9) D-Glycerate <=> 3-Phospho-D-glycerate. ATP + D-Glycerate <=> ADP + 3-Phospho-D-glycerate (R01514, EC 2.7.1.31). Catalysed by D-glycerate 3-kinase: GLYK (MICPUCDRAFT_44766).
10) From the product of step 7: Glycine <=> Ammonia. Glycine + Tetrahydrofolate + NAD+ <=> 5,10-Methylenetetrahydrofolate + Ammonia + CO2 + NADH + H+ (R01221, EC 1.4.1.27). Catalysed by glycine cleavage system P protein (glycine dehydrogenase): GCSP (MICPUCDRAFT_24398); dihydrolipoyl dehydrogenase: DLDH-GCSL, DLDH2-GCSL2; glycine cleavage system H protein: GCSH (MICPUCDRAFT_37647).

Histidine biosynthesis, PRPP => histidine (module M00026, partly present):
1) 5-Phospho-alpha-D-ribose 1-diphosphate <=> 1-(5-Phospho-D-ribosyl)-ATP. 1-(5-Phospho-D-ribosyl)-ATP + Diphosphate <=> ATP + 5-Phospho-alpha-D-ribose 1-diphosphate (R01071, EC 2.4.2.17). Catalysed by ATP phosphoribosyltransferase: MICPUCDRAFT_24965.
2) 1-(5-Phospho-D-ribosyl)-ATP <=> Phosphoribosyl-AMP. 1-(5-Phospho-D-ribosyl)-ATP + H2O <=> Phosphoribosyl-AMP + Diphosphate (R04035, EC 3.6.1.31). Catalysed by phosphoribosyl-AMP cyclohydrolase / phosphoribosyl-ATP pyrophosphohydrolase: MICPUCDRAFT_16167.
3) Phosphoribosyl-AMP <=> 5-(5-Phospho-D-ribosylaminoformimino)-1-(5-phosphoribosyl)-imidazole-4-carboxamide. Phosphoribosyl-AMP + H2O <=> 5-(5-Phospho-D-ribosylaminoformimino)-1-(5-phosphoribosyl)-imidazole-4-carboxamide (R04037, EC 3.5.4.19). Catalysed by phosphoribosyl-AMP cyclohydrolase / phosphoribosyl-ATP pyrophosphohydrolase: MICPUCDRAFT_16167.
4) 5-(5-Phospho-D-ribosylaminoformimino)-1-(5-phosphoribosyl)-imidazole-4-carboxamide <=> N-(5'-Phospho-D-1'-ribulosylformimino)-5-amino-1-(5''-phospho-D-ribosyl)-4-imidazolecarboxamide (R04640, EC 5.3.1.16). Catalysed by phosphoribosylformimino-5-aminoimidazole carboxamide ribotide isomerase: MICPUCDRAFT_13561, MICPUCDRAFT_50705.
5) N-(5'-Phospho-D-1'-ribulosylformimino)-5-amino-1-(5''-phospho-D-ribosyl)-4-imidazolecarboxamide <=> D-erythro-1-(Imidazol-4-yl)glycerol 3-phosphate. N-(5'-Phospho-D-1'-ribulosylformimino)-5-amino-1-(5''-phospho-D-ribosyl)-4-imidazolecarboxamide + L-Glutamine <=> D-erythro-1-(Imidazol-4-yl)glycerol 3-phosphate + 1-(5'-Phosphoribosyl)-5-amino-4-imidazolecarboxamide + L-Glutamate (R04558, EC 4.3.2.10). Catalysed by imidazole glycerol-phosphate synthase: MICPUCDRAFT_48216.
6) D-erythro-1-(Imidazol-4-yl)glycerol 3-phosphate <=> 3-(Imidazol-4-yl)-2-oxopropyl phosphate. Reaction R03457. No gene is listed for this step.
7) 3-(Imidazol-4-yl)-2-oxopropyl phosphate <=> L-Histidinol phosphate. L-Histidinol phosphate + 2-Oxoglutarate <=> 3-(Imidazol-4-yl)-2-oxopropyl phosphate + L-Glutamate (R03243, EC 2.6.1.9). Catalysed by histidinol-phosphate aminotransferase: MICPUCDRAFT_49460.
8) L-Histidinol phosphate <=> L-Histidinol. L-Histidinol phosphate + H2O <=> L-Histidinol + Orthophosphate (R03013, EC 3.1.3.15). Catalysed by inositol-phosphate phosphatase / L-galactose 1-phosphate phosphatase / histidinol-phosphatase: MICPUCDRAFT_14899.
9) L-Histidinol <=> L-Histidinal. L-Histidinol + NAD+ <=> L-Histidinal + NADH + H+ (R03012, EC 1.1.1.23). Catalysed by histidinol dehydrogenase: MICPUCDRAFT_44866.
10) L-Histidinal <=> L-Histidine. L-Histidinal + H2O + NAD+ <=> L-Histidine + NADH + H+ (R01163, EC 1.1.1.23). Catalysed by histidinol dehydrogenase: MICPUCDRAFT_44866.

Riboflavin biosynthesis, plants and bacteria, GTP => riboflavin/FMN/FAD (module M00125, partly present):
1) GTP <=> 2,5-Diamino-6-(5-phospho-D-ribosylamino)pyrimidin-4(3H)-one. GTP + 4 H2O <=> Formate + 2,5-Diamino-6-(5-phospho-D-ribosylamino)pyrimidin-4(3H)-one + 2 Orthophosphate (R00425, EC 3.5.4.25). Catalysed by 3,4-dihydroxy 2-butanone 4-phosphate synthase / GTP cyclohydrolase II: MICPUCDRAFT_45490.
2) 2,5-Diamino-6-(5-phospho-D-ribosylamino)pyrimidin-4(3H)-one <=> 5-Amino-6-(5'-phosphoribosylamino)uracil. 2,5-Diamino-6-(5-phospho-D-ribosylamino)pyrimidin-4(3H)-one + H2O <=> 5-Amino-6-(5'-phosphoribosylamino)uracil + Ammonia (R03459, EC 3.5.4.26). Catalysed by diaminohydroxyphosphoribosylaminopyrimidine deaminase / 5-amino-6-(5-phosphoribosylamino)uracil reductase: MICPUCDRAFT_15833.
3) 5-Amino-6-(5'-phosphoribosylamino)uracil <=> 5-Amino-6-(5'-phospho-D-ribitylamino)uracil. 5-Amino-6-(5'-phospho-D-ribitylamino)uracil + NADP+ <=> 5-Amino-6-(5'-phosphoribosylamino)uracil + NADPH + H+ (R03458, EC 1.1.1.193). Catalysed by diaminohydroxyphosphoribosylaminopyrimidine deaminase / 5-amino-6-(5-phosphoribosylamino)uracil reductase: MICPUCDRAFT_15833.
4) 5-Amino-6-(5'-phospho-D-ribitylamino)uracil <=> 5-Amino-6-(1-D-ribitylamino)uracil. 5-Amino-6-(5'-phospho-D-ribitylamino)uracil + H2O <=> 5-Amino-6-(1-D-ribitylamino)uracil + Orthophosphate (R07280, EC 3.1.3.104). Catalysed by 5-amino-6-(5-phospho-D-ribitylamino)uracil phosphatase: MICPUCDRAFT_4415.
5) New starting compound: D-Ribulose 5-phosphate <=> L-3,4-Dihydroxybutan-2-one 4-phosphate. D-Ribulose 5-phosphate <=> L-3,4-Dihydroxybutan-2-one 4-phosphate + Formate (R07281, EC 4.1.99.12). Catalysed by 3,4-dihydroxy 2-butanone 4-phosphate synthase / GTP cyclohydrolase II: MICPUCDRAFT_45490.
6) 5-Amino-6-(1-D-ribitylamino)uracil + L-3,4-Dihydroxybutan-2-one 4-phosphate <=> 6,7-Dimethyl-8-(D-ribityl)lumazine. Reaction R04457. No gene is listed for this step.
7) 6,7-Dimethyl-8-(D-ribityl)lumazine <=> Riboflavin. 2 6,7-Dimethyl-8-(D-ribityl)lumazine <=> Riboflavin + 5-Amino-6-(1-D-ribitylamino)uracil (R00066, EC 2.5.1.9). Catalysed by riboflavin synthase: MICPUCDRAFT_57346.
8) Riboflavin <=> FMN. ATP + Riboflavin <=> ADP + FMN (R00549, EC 2.7.1.26). Catalysed by riboflavin kinase: MICPUCDRAFT_8520; riboflavin kinase / FMN hydrolase: MICPUCDRAFT_36086.
9) FMN <=> FAD. ATP + FMN <=> Diphosphate + FAD (R00161, EC 2.7.7.2). Catalysed by FAD synthetase: MICPUCDRAFT_47323.

GPI-anchor biosynthesis, core oligosaccharide (module M00065, partly present):
1) 1-Phosphatidyl-D-myo-inositol <=> (GlcNAc)1 (Ino-P)1. UDP-N-acetyl-D-glucosamine + 1-Phosphatidyl-D-myo-inositol <=> UDP + G00143 (R05916, EC 2.4.1.198). Catalysed by phosphatidylinositol N-acetylglucosaminyltransferase subunit A: MICPUCDRAFT_12476; phosphatidylinositol N-acetylglucosaminyltransferase subunit P: MICPUCDRAFT_58925.
2) (GlcNAc)1 (Ino-P)1 <=> (GlcN)1 (Ino-P)1. Reaction R05917. No gene is listed for this step.
3) (GlcN)1 (Ino-P)1 <=> (GlcN)1 (Ino(acyl)-P)1. G00144 + Palmitoyl-CoA <=> G00145 + CoA (R05918, EC 2.3.-.-). Catalysed by glucosaminylphosphatidylinositol acyltransferase: MICPUCDRAFT_2596.
4) (GlcN)1 (Ino(acyl)-P)1 <=> (GlcN)1 (Ino(acyl)-P)1 (Man)1. Dolichyl phosphate D-mannose + G00145 <=> Dolichyl phosphate + G00146 (R05919, EC 2.4.1.-). Catalysed by GPI mannosyltransferase 1 subunit M: MICPUCDRAFT_65000.
5) (GlcN)1 (Ino(acyl)-P)1 (Man)1 <=> (GlcN)1 (Ino(acyl)-P)1 (Man)2. G00146 + Dolichyl phosphate D-mannose <=> G13128 + Dolichyl phosphate (R12350, EC 2.4.1.-). Catalysed by GPI mannosyltransferase 2: MICPUCDRAFT_42346.
6) (GlcN)1 (Ino(acyl)-P)1 (Man)2 <=> (GlcN)1 (Ino(acyl)-P)1 (Man)2 (EtN)1 (P)1. G13128 + Phosphatidylethanolamine <=> G00148 + 1,2-Diacyl-sn-glycerol (R12351, EC 2.7.-.-). Catalysed by GPI ethanolamine phosphate transferase 1: MICPUCDRAFT_16604.
7) (GlcN)1 (Ino(acyl)-P)1 (Man)2 (EtN)1 (P)1 <=> (GlcN)1 (Ino(acyl)-P)1 (Man)3 (EtN)1 (P)1. Dolichyl phosphate D-mannose + G00148 <=> Dolichyl phosphate + G00149 (R05922, EC 2.4.1.-). Catalysed by GPI mannosyltransferase 3: MICPUCDRAFT_55331.
8) (GlcN)1 (Ino(acyl)-P)1 (Man)3 (EtN)1 (P)1 <=> (GlcN)1 (Ino(acyl)-P)1 (Man)3 (EtN)2 (P)2. Phosphatidylethanolamine + G00149 <=> 1,2-Diacyl-sn-glycerol + G13044 (R08107, EC 2.7.-.-). Catalysed by GPI ethanolamine phosphate transferase 2/3 subunit F: MICPUCDRAFT_50082; GPI ethanolamine phosphate transferase 3 subunit O: MICPUCDRAFT_55650.
9) (GlcN)1 (Ino(acyl)-P)1 (Man)3 (EtN)2 (P)2 <=> (GlcN)1 (Ino(acyl)-P)1 (Man)3 (EtN)3 (P)3. Phosphatidylethanolamine + G13044 <=> 1,2-Diacyl-sn-glycerol + G13152 (R12702, EC 2.7.-.-). Catalysed by GPI ethanolamine phosphate transferase 2/3 subunit F: MICPUCDRAFT_50082.

Cholesterol biosynthesis, FPP => cholesterol (module M00101, partly present):
1) trans,trans-Farnesyl diphosphate <=> Presqualene diphosphate. 2 trans,trans-Farnesyl diphosphate <=> Diphosphate + Presqualene diphosphate (R00702, EC 2.5.1.21). Catalysed by farnesyl-diphosphate farnesyltransferase: MICPUCDRAFT_57124.
2) Presqualene diphosphate <=> Squalene. Presqualene diphosphate + NADPH + H+ <=> Diphosphate + Squalene + NADP+ (R02872, EC 2.5.1.21). Catalysed by farnesyl-diphosphate farnesyltransferase: MICPUCDRAFT_57124.
3) Squalene <=> (S)-2,3-Epoxysqualene. Squalene + Oxygen + [Reduced NADPH---hemoprotein reductase] <=> (S)-2,3-Epoxysqualene + [Oxidized NADPH---hemoprotein reductase] + H2O (R02874, EC 1.14.14.17). Catalysed by squalene monooxygenase: MICPUCDRAFT_49604.
4) (S)-2,3-Epoxysqualene <=> Lanosterol. Reaction R03199. No gene is listed for this step.
5) Lanosterol <=> 4,4-Dimethyl-5alpha-cholesta-8,14,24-trien-3beta-ol. Lanosterol + 3 [Reduced NADPH---hemoprotein reductase] + 3 Oxygen <=> 4,4-Dimethyl-5alpha-cholesta-8,14,24-trien-3beta-ol + Formate + 3 [Oxidized NADPH---hemoprotein reductase] + 4 H2O (R05640, EC 1.14.14.154). Catalysed by sterol 14alpha-demethylase: MICPUCDRAFT_48300.
6) 4,4-Dimethyl-5alpha-cholesta-8,14,24-trien-3beta-ol <=> 14-Demethyllanosterol. 14-Demethyllanosterol + NADP+ <=> 4,4-Dimethyl-5alpha-cholesta-8,14,24-trien-3beta-ol + NADPH + H+ (R05639, EC 1.3.1.70). Catalysed by Delta14-sterol reductase: MICPUCDRAFT_31205.
7) 14-Demethyllanosterol <=> 4alpha-Methylzymosterol-4-carboxylate. Reaction R07509. No gene is listed for this step.
8) 4alpha-Methylzymosterol-4-carboxylate <=> 3-Keto-4-methylzymosterol. Reaction R07494. No gene is listed for this step.
9) 3-Keto-4-methylzymosterol <=> 4alpha-Methylzymosterol. Reaction R07495. No gene is listed for this step.
10) 4alpha-Methylzymosterol <=> 4alpha-Carboxy-5alpha-cholesta-8,24-dien-3beta-ol. Reaction R12403. No gene is listed for this step.
11) 4alpha-Carboxy-5alpha-cholesta-8,24-dien-3beta-ol <=> Zymosterone. Reaction R12404. No gene is listed for this step.
12) Zymosterone <=> Zymosterol. Reaction R12405. No gene is listed for this step.
13) Zymosterol <=> 5alpha-Cholest-8-en-3beta-ol. Reaction R07498. No gene is listed for this step.
14) 5alpha-Cholest-8-en-3beta-ol <=> Lathosterol. Reaction R03353. No gene is listed for this step.
15) Lathosterol <=> 7-Dehydrocholesterol. Lathosterol + 2 Ferrocytochrome b5 + Oxygen + 2 H+ <=> 7-Dehydrocholesterol + 2 Ferricytochrome b5 + 2 H2O (R07215, EC 1.14.19.20). Catalysed by Delta7-sterol 5-desaturase: MICPUCDRAFT_55427.
16) 7-Dehydrocholesterol <=> Cholesterol. Cholesterol + NAD+ <=> 7-Dehydrocholesterol + NADH + H+ (R01451, EC 1.3.1.21). Catalysed by 7-dehydrocholesterol reductase: MICPUCDRAFT_52902. Alternatively: Cholesterol + NADP+ <=> 7-Dehydrocholesterol + NADPH + H+ (R01456, EC 1.3.1.21). Catalysed by 7-dehydrocholesterol reductase: MICPUCDRAFT_52902.

Pimeloyl-ACP biosynthesis, BioC-BioH pathway, malonyl-ACP => pimeloyl-ACP (module M00572, partly present):
1) Malonyl-[acyl-carrier protein] <=> Malonyl-[acp] methyl ester. Reaction R09543. No gene is listed for this step.
2) Malonyl-[acp] methyl ester <=> 3-Ketoglutaryl-[acp] methyl ester. Malonyl-[acp] methyl ester + Malonyl-[acyl-carrier protein] <=> 3-Ketoglutaryl-[acp] methyl ester + CO2 + Acyl-carrier protein (R10115, EC 2.3.1.179). Catalysed by 3-oxoacyl-[acyl-carrier-protein] synthase II: MICPUCDRAFT_3199, MICPUCDRAFT_35193, MICPUCDRAFT_49639, MICPUCDRAFT_59921.
3) 3-Ketoglutaryl-[acp] methyl ester <=> 3-Hydroxyglutaryl-[acp] methyl ester. 3-Ketoglutaryl-[acp] methyl ester + NADPH + H+ <=> 3-Hydroxyglutaryl-[acp] methyl ester + NADP+ (R10116, EC 1.1.1.100). Catalysed by 3-oxoacyl-[acyl-carrier protein] reductase: MICPUCDRAFT_55323.
4) 3-Hydroxyglutaryl-[acp] methyl ester <=> Enoylglutaryl-[acp] methyl ester. 3-Hydroxyglutaryl-[acp] methyl ester <=> Enoylglutaryl-[acp] methyl ester + H2O (R10117, EC 4.2.1.59). Catalysed by 3-hydroxyacyl-[acyl-carrier-protein] dehydratase: MICPUCDRAFT_7220.
5) Enoylglutaryl-[acp] methyl ester <=> Glutaryl-[acp] methyl ester. Enoylglutaryl-[acp] methyl ester + NADPH + H+ <=> Glutaryl-[acp] methyl ester + NADP+ (R10118, EC 1.3.1.10). Catalysed by enoyl-[acyl-carrier protein] reductase I: MICPUCDRAFT_28287.
6) Glutaryl-[acp] methyl ester <=> 3-Ketopimeloyl-[acp] methyl ester. Glutaryl-[acp] methyl ester + Malonyl-[acyl-carrier protein] <=> 3-Ketopimeloyl-[acp] methyl ester + CO2 + Acyl-carrier protein (R10119, EC 2.3.1.179). Catalysed by 3-oxoacyl-[acyl-carrier-protein] synthase II: MICPUCDRAFT_3199, MICPUCDRAFT_35193, MICPUCDRAFT_49639, MICPUCDRAFT_59921.
7) 3-Ketopimeloyl-[acp] methyl ester <=> 3-Hydroxypimeloyl-[acp] methyl ester. 3-Ketopimeloyl-[acp] methyl ester + NADPH + H+ <=> 3-Hydroxypimeloyl-[acp] methyl ester + NADP+ (R10120, EC 1.1.1.100). Catalysed by 3-oxoacyl-[acyl-carrier protein] reductase: MICPUCDRAFT_55323.
8) 3-Hydroxypimeloyl-[acp] methyl ester <=> Enoylpimeloyl-[acp] methyl ester. 3-Hydroxypimeloyl-[acp] methyl ester <=> Enoylpimeloyl-[acp] methyl ester + H2O (R10121, EC 4.2.1.59). Catalysed by 3-hydroxyacyl-[acyl-carrier-protein] dehydratase: MICPUCDRAFT_7220.
9) Enoylpimeloyl-[acp] methyl ester <=> Pimeloyl-[acyl-carrier protein] methyl ester. Enoylpimeloyl-[acp] methyl ester + NADPH + H+ <=> Pimeloyl-[acyl-carrier protein] methyl ester + NADP+ (R10122, EC 1.3.1.10). Catalysed by enoyl-[acyl-carrier protein] reductase I: MICPUCDRAFT_28287.
10) Pimeloyl-[acyl-carrier protein] methyl ester <=> Pimeloyl-[acyl-carrier protein]. Reaction R09725. No gene is listed for this step.

Heme biosynthesis, bacteria, glutamyl-tRNA => coproporphyrin III => heme (module M00926, partly present):
1) L-Glutamyl-tRNA(Glu) <=> (S)-4-Amino-5-oxopentanoate. Reaction R04109 (HEMA), as in step 2 of module M00121.
2) (S)-4-Amino-5-oxopentanoate <=> 5-Aminolevulinate. Reaction R02272 (HEML), as in step 3 of module M00121.
3) 5-Aminolevulinate <=> Porphobilinogen. Reaction R00036 (HEMB), as in step 4 of module M00121.
4) Porphobilinogen <=> Hydroxymethylbilane. Reaction R00084 (HEMC), as in step 5 of module M00121.
5) Hydroxymethylbilane <=> Uroporphyrinogen III. Reaction R03165 (HEMD), as in step 6 of module M00121.
6) Uroporphyrinogen III <=> Coproporphyrinogen III. Reaction R03197 (HEME2, HEME1, HEME4), as in step 7 of module M00121.
7) Coproporphyrinogen III <=> Coproporphyrin III. Coproporphyrinogen III + 3 Oxygen <=> Coproporphyrin III + 3 Hydrogen peroxide (R04178, EC 1.3.3.15). Catalysed by protoporphyrinogen/coproporphyrinogen III oxidase: HEMG.
8) Coproporphyrin III <=> Fe-coproporphyrin III. Fe-coproporphyrin III + 2 H+ <=> Coproporphyrin III + Fe2+ (R11329, EC 4.99.1.9). Catalysed by protoporphyrin/coproporphyrin ferrochelatase: HEMH.
9) Fe-coproporphyrin III <=> Heme. Reaction R11522. No gene is listed for this step.

De novo purine biosynthesis, PRPP + glutamine => IMP (module M00048, partly present):
1) 5-Phospho-alpha-D-ribose 1-diphosphate + L-Glutamine <=> 5-Phosphoribosylamine. Reaction R01072. No gene is listed for this step.
2) 5-Phosphoribosylamine <=> 5'-Phosphoribosylglycinamide. ATP + 5-Phosphoribosylamine + Glycine <=> ADP + Orthophosphate + 5'-Phosphoribosylglycinamide (R04144, EC 6.3.4.13). Catalysed by phosphoribosylamine---glycine ligase: MICPUCDRAFT_20099.
3) 5'-Phosphoribosylglycinamide <=> 5'-Phosphoribosyl-N-formylglycinamide. 10-Formyltetrahydrofolate + 5'-Phosphoribosylglycinamide <=> Tetrahydrofolate + 5'-Phosphoribosyl-N-formylglycinamide (R04325, EC 2.1.2.2). Catalysed by phosphoribosylglycinamide formyltransferase: MICPUCDRAFT_51596.
4) 5'-Phosphoribosyl-N-formylglycinamide <=> 2-(Formamido)-N1-(5'-phosphoribosyl)acetamidine. ATP + 5'-Phosphoribosyl-N-formylglycinamide + L-Glutamine + H2O <=> ADP + Orthophosphate + 2-(Formamido)-N1-(5'-phosphoribosyl)acetamidine + L-Glutamate (R04463, EC 6.3.5.3). Catalysed by phosphoribosylformylglycinamidine synthase: MICPUCDRAFT_21029.
5) 2-(Formamido)-N1-(5'-phosphoribosyl)acetamidine <=> Aminoimidazole ribotide. Reaction R04208. No gene is listed for this step.
6) Aminoimidazole ribotide <=> 5-Carboxyamino-1-(5-phospho-D-ribosyl)imidazole. Reaction R07404. No gene is listed for this step.
7) 5-Carboxyamino-1-(5-phospho-D-ribosyl)imidazole <=> 1-(5-Phospho-D-ribosyl)-5-amino-4-imidazolecarboxylate. Reaction R07405. No gene is listed for this step.
- Alternative to steps 6-7: Aminoimidazole ribotide <=> 1-(5-Phospho-D-ribosyl)-5-amino-4-imidazolecarboxylate. 1-(5-Phospho-D-ribosyl)-5-amino-4-imidazolecarboxylate <=> Aminoimidazole ribotide + CO2 (R04209, EC 4.1.1.21). Catalysed by phosphoribosylaminoimidazole carboxylase: MICPUCDRAFT_15308.
8) 1-(5-Phospho-D-ribosyl)-5-amino-4-imidazolecarboxylate <=> 1-(5'-Phosphoribosyl)-5-amino-4-(N-succinocarboxamide)-imidazole. ATP + 1-(5-Phospho-D-ribosyl)-5-amino-4-imidazolecarboxylate + L-Aspartate <=> ADP + Orthophosphate + 1-(5'-Phosphoribosyl)-5-amino-4-(N-succinocarboxamide)-imidazole (R04591, EC 6.3.2.6). Catalysed by phosphoribosylaminoimidazole-succinocarboxamide synthase: MICPUCDRAFT_29996.
9) 1-(5'-Phosphoribosyl)-5-amino-4-(N-succinocarboxamide)-imidazole <=> 1-(5'-Phosphoribosyl)-5-amino-4-imidazolecarboxamide. Reaction R04559. No gene is listed for this step.
10) 1-(5'-Phosphoribosyl)-5-amino-4-imidazolecarboxamide <=> 1-(5'-Phosphoribosyl)-5-formamido-4-imidazolecarboxamide. 10-Formyltetrahydrofolate + 1-(5'-Phosphoribosyl)-5-amino-4-imidazolecarboxamide <=> Tetrahydrofolate + 1-(5'-Phosphoribosyl)-5-formamido-4-imidazolecarboxamide (R04560, EC 2.1.2.3). Catalysed by phosphoribosylaminoimidazolecarboxamide formyltransferase / IMP cyclohydrolase: MICPUCDRAFT_52529.
11) 1-(5'-Phosphoribosyl)-5-formamido-4-imidazolecarboxamide <=> IMP. IMP + H2O <=> 1-(5'-Phosphoribosyl)-5-formamido-4-imidazolecarboxamide (R01127, EC 3.5.4.10). Catalysed by phosphoribosylaminoimidazolecarboxamide formyltransferase / IMP cyclohydrolase: MICPUCDRAFT_52529.

Siroheme biosynthesis, glutamyl-tRNA => siroheme (module M00846, partly present):
1) L-Glutamyl-tRNA(Glu) <=> (S)-4-Amino-5-oxopentanoate. Reaction R04109 (HEMA), as in step 2 of module M00121.
2) (S)-4-Amino-5-oxopentanoate <=> 5-Aminolevulinate. Reaction R02272 (HEML), as in step 3 of module M00121.
3) 5-Aminolevulinate <=> Porphobilinogen. Reaction R00036 (HEMB), as in step 4 of module M00121.
4) Porphobilinogen <=> Hydroxymethylbilane. Reaction R00084 (HEMC), as in step 5 of module M00121.
5) Hydroxymethylbilane <=> Uroporphyrinogen III. Reaction R03165 (HEMD), as in step 6 of module M00121.
6) Uroporphyrinogen III <=> Precorrin 2. 2 S-Adenosyl-L-methionine + Uroporphyrinogen III <=> 2 S-Adenosyl-L-homocysteine + Precorrin 2 (R03194, EC 2.1.1.107). Catalysed by uroporphyrin-III C-methyltransferase: UPM1 (MICPUCDRAFT_22906).
7) Precorrin 2 <=> Sirohydrochlorin. Reaction R03947. No gene is listed for this step.
8) Sirohydrochlorin <=> Siroheme. Siroheme + 2 H+ <=> Fe2+ + Sirohydrochlorin (R02864, EC 4.99.1.4). Catalysed by sirohydrochlorin ferrochelatase: MICPUCDRAFT_11758.

Phylloquinone biosynthesis, chorismate (+ phytyl-PP) => phylloquinol (module M00932, partly present):
1) Chorismate <=> Isochorismate (R01717, EC 5.4.4.2). Catalysed by isochorismate synthase / 2-succinyl-5-enolpyruvyl-6-hydroxy-3-cyclohexene-1-carboxylate synthase / 2-succinyl-6-hydroxy-2,4-cyclohexadiene-1-carboxylate synthase / o-succinylbenzoate synthase: JGI:MicpuC2_43278 (MICPUCDRAFT_43278).
2) Isochorismate <=> 2-Succinyl-5-enolpyruvyl-6-hydroxy-3-cyclohexene-1-carboxylate. Isochorismate + 2-Oxoglutarate <=> 2-Succinyl-5-enolpyruvyl-6-hydroxy-3-cyclohexene-1-carboxylate + CO2 (R08165, EC 2.2.1.9). Catalysed by isochorismate synthase / 2-succinyl-5-enolpyruvyl-6-hydroxy-3-cyclohexene-1-carboxylate synthase / 2-succinyl-6-hydroxy-2,4-cyclohexadiene-1-carboxylate synthase / o-succinylbenzoate synthase: JGI:MicpuC2_43278.
3) 2-Succinyl-5-enolpyruvyl-6-hydroxy-3-cyclohexene-1-carboxylate <=> (1R,6R)-6-Hydroxy-2-succinylcyclohexa-2,4-diene-1-carboxylate. 2-Succinyl-5-enolpyruvyl-6-hydroxy-3-cyclohexene-1-carboxylate <=> (1R,6R)-6-Hydroxy-2-succinylcyclohexa-2,4-diene-1-carboxylate + Pyruvate (R08166, EC 4.2.99.20). Catalysed by isochorismate synthase / 2-succinyl-5-enolpyruvyl-6-hydroxy-3-cyclohexene-1-carboxylate synthase / 2-succinyl-6-hydroxy-2,4-cyclohexadiene-1-carboxylate synthase / o-succinylbenzoate synthase: JGI:MicpuC2_43278.
4) (1R,6R)-6-Hydroxy-2-succinylcyclohexa-2,4-diene-1-carboxylate <=> 2-Succinylbenzoate. 2-Succinylbenzoate + H2O <=> (1R,6R)-6-Hydroxy-2-succinylcyclohexa-2,4-diene-1-carboxylate (R04031, EC 4.2.1.113). Catalysed by isochorismate synthase / 2-succinyl-5-enolpyruvyl-6-hydroxy-3-cyclohexene-1-carboxylate synthase / 2-succinyl-6-hydroxy-2,4-cyclohexadiene-1-carboxylate synthase / o-succinylbenzoate synthase: JGI:MicpuC2_43278.
5) 2-Succinylbenzoate <=> 2-Succinylbenzoyl-CoA. Reaction R04030. No gene is listed for this step.
6) 2-Succinylbenzoyl-CoA <=> 1,4-Dihydroxy-2-naphthoyl-CoA. Reaction R07263. No gene is listed for this step.
7) 1,4-Dihydroxy-2-naphthoyl-CoA <=> 1,4-Dihydroxy-2-naphthoate. Reaction R07262. No gene is listed for this step.
8) 1,4-Dihydroxy-2-naphthoate <=> 2-Carboxy-1,4-naphthoquinone. Reaction R12254. No gene is listed for this step.
9) 2-Carboxy-1,4-naphthoquinone + Phytyl diphosphate <=> 2-Phytyl-1,4-naphthoquinone. Phytyl diphosphate + 2-Carboxy-1,4-naphthoquinone <=> 2-Phytyl-1,4-naphthoquinone + Diphosphate + CO2 (R12255, EC 2.5.1.130). Catalysed by 2-carboxy-1,4-naphthoquinone phytyltransferase: JGI:MicpuC2_5008 (MICPUCDRAFT_5008).
10) 2-Phytyl-1,4-naphthoquinone <=> Demethylphylloquinol. 2-Phytyl-1,4-naphthoquinone + NADPH + H+ <=> Demethylphylloquinol + NADP+ (R11061, EC 1.6.5.12). Catalysed by demethylphylloquinone reductase: JGI:MicpuC2_47596 (MICPUCDRAFT_47596).
11) Demethylphylloquinol <=> Phylloquinol. Demethylphylloquinol + S-Adenosyl-L-methionine <=> Phylloquinol + S-Adenosyl-L-homocysteine (R04994, EC 2.1.1.329). Catalysed by demethylphylloquinol methyltransferase: JGI:MicpuC2_6421 (MICPUCDRAFT_6421).

Ascorbate biosynthesis, plants, fructose-6P => ascorbate (module M00114, partly present):
1) D-Fructose 6-phosphate <=> D-Mannose 6-phosphate. D-Mannose 6-phosphate <=> D-Fructose 6-phosphate (R00772, EC 5.3.1.8). Catalysed by mannose-6-phosphate isomerase: MICPUCDRAFT_27865.
2) D-Mannose 6-phosphate <=> D-Mannose 1-phosphate (R01818, EC 5.4.2.8). Catalysed by phosphomannomutase: MICPUCDRAFT_13873.
3) D-Mannose 1-phosphate <=> GDP-mannose. Reaction R00885. No gene is listed for this step.
4) GDP-mannose <=> GDP-L-galactose (R00889, EC 5.1.3.18). Catalysed by GDP-D-mannose 3', 5'-epimerase: MICPUCDRAFT_46037.
5) GDP-L-galactose <=> beta-L-Galactose 1-phosphate. GDP-L-galactose + D-Mannose 1-phosphate <=> beta-L-Galactose 1-phosphate + GDP-mannose (R07678, EC 2.7.7.69). Catalysed by GDP-L-galactose phosphorylase: JGI:MicpuC2_63706 (MICPUCDRAFT_63706).
6) beta-L-Galactose 1-phosphate <=> L-Galactose. beta-L-Galactose 1-phosphate + H2O <=> L-Galactose + Orthophosphate (R07674, EC 3.1.3.93). Catalysed by inositol-phosphate phosphatase / L-galactose 1-phosphate phosphatase: MICPUCDRAFT_15690; inositol-phosphate phosphatase / L-galactose 1-phosphate phosphatase / histidinol-phosphatase: MICPUCDRAFT_14899.
7) L-Galactose <=> L-Galactono-1,4-lactone. Reaction R07675. No gene is listed for this step.
8) L-Galactono-1,4-lactone <=> Ascorbate. L-Galactono-1,4-lactone + 2 Ferricytochrome c <=> Ascorbate + 2 Ferrocytochrome c + 2 H+ (R00640, EC 1.3.2.3). Catalysed by L-galactono-1,4-lactone dehydrogenase: MICPUCDRAFT_57072.

C4-dicarboxylic acid cycle, NAD - malic enzyme type (module M00171, partly present):
1) Phosphoenolpyruvate <=> Oxaloacetate. Reaction R00345 (MICPUCDRAFT_31189), as in step 1 of module M00172.
2) Oxaloacetate <=> L-Aspartate. L-Aspartate + 2-Oxoglutarate <=> Oxaloacetate + L-Glutamate (R00355, EC 2.6.1.1). Catalysed by aspartate aminotransferase, chloroplastic: ASP1 (MICPUCDRAFT_30404).
3) L-Aspartate <=> Oxaloacetate. Reaction R00355 (ASP1), as in step 2 of module M00171.
4) Oxaloacetate <=> (S)-Malate. Reaction R00342 (MICPUCDRAFT_49609, MICPUCDRAFT_37587, MICPUCDRAFT_45425, MDH), as in step 7 of module M00011.
5) (S)-Malate <=> Pyruvate. (S)-Malate + NAD+ <=> Pyruvate + CO2 + NADH + H+ (R00214, EC 1.1.1.39). Catalysed by malate dehydrogenase (decarboxylating): NADP-ME_2 (MICPUCDRAFT_43783).
6) Pyruvate <=> L-Alanine. L-Alanine + 2-Oxoglutarate <=> Pyruvate + L-Glutamate (R00258, EC 2.6.1.2). Catalysed by alanine transaminase: MICPUCDRAFT_46391.
